One subsystem of EhellemSwiss (maureencarey/paradigm), a genome-scale metabolic model of an organism or community that the file does not name: 4 reactions and 4 genes.
The model file names no subsystems; reactions are grouped by the subsystem or pathway that their identifiers have in BiGG, VMH, KEGG or MetaCyc, so a group may be only a fragment of its pathway.

- ATP + H+ + Sulfate => Adenosine 5'-phosphosulfate + Diphosphate in the cytoplasm. Sulfate adenylyltransferase (EC 2.7.7.4), encoded by KMI_041010-t26_1-p1 or KMI_090090-t26_1-p1.
- ATP + DIDP; 2'-deoxyinosine-5'-diphosphate(3-) => ADP + DITP(4-) in the cytoplasm. Nucleoside-diphosphate kinase (ATP dIDP) (EC 2.7.4.6), encoded by KMI_061490-t26_1-p1.
- DAMP + DATP => 2 DADP in the cytoplasm. Adenylate kinase (d form), encoded by KMI_060580-t26_1-p1.
- P1,P3-Bis(5'-adenosyl) triphosphate + H2O => ADP + AMP + 2 H+ in the cytoplasm. Dinucleosidetriphosphatase (EC 3.6.1.29), no gene assigned.

Subsystem: Nucleotides